MEint3163Balanced (celawson87/reverseEcology): Coenzyme A Biosynthesis
Organism: an organism or community that the file does not name
8 reactions and 7 genes.

- ATP + beta-Alanine + Pantoate -> PPi + AMP + PAN in the cytoplasm. (R)-Pantoate:beta-alanine ligase (AMP-forming) (EC 6.3.2.1), encoded by kb|g.236116.CDS.1600.
- ATP + PAN <-> ADP + 4-phosphopantothenate in the cytoplasm. ATP:pantothenate 4'-phosphotransferase (EC 2.7.1.33), encoded by kb|g.236116.CDS.1481 or kb|g.236116.CDS.838.
- CTP + L-Cysteine + 4-phosphopantothenate -> PPi + CMP + (R)-4'-Phosphopantothenoyl-L-cysteine in the cytoplasm. phosphopantothenate-cysteine ligase (EC 6.3.2.5), encoded by kb|g.236116.CDS.942.
- H+ + (R)-4'-Phosphopantothenoyl-L-cysteine -> CO2 + Phosphopantetheine in the cytoplasm. N-[(R)-4'-Phosphopantothenoyl]-L-cysteine carboxy-lyase (EC 4.1.1.36), encoded by kb|g.236116.CDS.942 and kb|g.236116.CDS.942.
- ATP + Phosphopantetheine <-> PPi + Dephospho-CoA in the cytoplasm. ATP:pantetheine-4'-phosphate adenylyltransferase (EC 2.7.7.3), encoded by kb|g.236116.CDS.277.
- ATP + Dephospho-CoA -> CoA + ADP in the cytoplasm. ATP:dephospho-CoA 3'-phosphotransferase (EC 2.7.1.24), encoded by kb|g.236116.CDS.1814.
- ATP + L-Cysteine + 4-phosphopantothenate -> PPi + (R)-4'-Phosphopantothenoyl-L-cysteine + AMP in the cytoplasm. (R)-4'-Phosphopantothenate:L-cysteine ligase (EC 6.3.2.5), encoded by kb|g.236116.CDS.942.
- H2O + 5-10-Methylenetetrahydrofolate + 3-Methyl-2-oxobutanoate <-> Tetrahydrofolate + 2-Dehydropantoate in the cytoplasm. 5,10-Methylenetetrahydrofolate:3-methyl-2-oxobutanoate (EC 2.1.2.11), encoded by kb|g.236116.CDS.1599.

Genes: kb|g.236116.CDS.1814, kb|g.236116.CDS.942, kb|g.236116.CDS.1600, kb|g.236116.CDS.1481, kb|g.236116.CDS.838, kb|g.236116.CDS.1599, kb|g.236116.CDS.277